Isoquinoline alkaloid biosynthesis in Cutibacterium acnes HL038PA1
Subsystem of AGORA2 Cutibacterium acnes HL038PA1, a genome-scale metabolic model of Cutibacterium acnes HL038PA1, version 2.01. It holds 3 reactions and 4 genes.

- 1,2-Dehydroreticulinium + NADPH <-> NADP+ + (R)-Reticuline in the cytosol. (R)-reticuline:NADP+ oxidoreductase, encoded by WP_002516174.1 or WP_002520418.1.
- S-Adenosyl-L-methionine + Phospholipid olefinic fatty acid <-> S-Adenosyl-L-homocysteine + H+ + Phospholipid methylene fatty acid in the cytosol. S-Adenosyl-L-methionine:unsaturated-phospholipid methyltransferase, encoded by HMPREF9583_RS11035.
- S-Adenosyl-L-methionine + Myricetin <-> S-Adenosyl-L-homocysteine + H+ + 3-O-Methylmyricetin in the cytosol. S-adenosyl-L-methionine:myricetin O-methyltransferase, encoded by WP_002515421.1.